One subsystem of Lactobacillus acidophilus strain P2 (Tjmoutinho/Lactobacillus), a genome-scale metabolic model of Lactobacillus acidophilus: 3 reactions and 2 genes.
The model file names no subsystems; reactions are grouped by the subsystem or pathway that their identifiers have in BiGG, VMH, KEGG or MetaCyc, so a group may be only a fragment of its pathway.

reaction | equation | compartment | EC | gene rule | PMID
chorismate:L-glutamine aminotransferase | L-Glutamine + Chorismate ⇌ L-Glutamate + ADC | cytosol | 2.6.1.85 | 1579__SBML_DOTUSBML_DOT__peg_._1289 | -
7,8-dihydropteroate:L-glutamate ligase (ADP-forming) | ATP + L-Glutamate + Dihydropteroate → ADP + Phosphate + H+ + Dihydrofolate | cytosol | 6.3.2.12, 6.3.2.17 | 1579__SBML_DOTUSBML_DOT__peg_._30 and 1579__SBML_DOTUSBML_DOT__peg_._30 | -
Tetrahydrofolate:L-glutamate gamma-ligase (ADP-forming) | ATP + L-Glutamate + Tetrahydrofolate → ADP + Phosphate + H+ + THF-L-glutamate | cytosol | 6.3.2.17 | 1579__SBML_DOTUSBML_DOT__peg_._30 and 1579__SBML_DOTUSBML_DOT__peg_._30 | -

Subsystem: Folate biosynthesis